Pathway: Carbon metabolism - Azorhizobium caulinodans
KEGG pathway azc01200
Organism: Azorhizobium caulinodans (Prokaryotes > Bacteria > Alphaproteobacteria > Azorhizobium)
Genes are placed on KEGG's reference pathway by orthology. The organism may not use every step.
Class: Pathway map

Carbon metabolism is the most basic aspect of life. This map presents an overall view of central carbon metabolism, where the number of carbons is shown for each compound denoted by a circle, excluding a cofactor (CoA, CoM, THF, or THMPT) that is replaced by an asterisk. The map contains carbon utilization pathways of glycolysis (map00010), pentose phosphate pathway (map00030), and citrate cycle (map00020), and six known carbon fixation pathways (map00710 and map00720) as well as some pathways of methane metabolism (map00680). The six carbon fixation pathways are: (1) reductive pentose phosphate cycle (Calvin cycle) in plants and cyanobacteria that perform oxygenic photosynthesis, (2) reductive citrate cycle in photosynthetic green sulfur bacteria and some chemolithoautotrophs, (3) 3-hydroxypropionate bi-cycle in photosynthetic green nonsulfur bacteria, two variants of 4-hydroxybutyrate pathways in Crenarchaeota called (4) hydroxypropionate-hydroxybutyrate cycle and (5) dicarboxylate-hydroxybutyrate cycle, and (6) reductive acetyl-CoA pathway in methanogenic bacteria.

## Citrate cycle (TCA cycle, Krebs cycle) (module M00009, complete in this genome)
Step 1: Acetyl-CoA + Oxaloacetate <=> Citrate. Citrate + CoA <=> Acetyl-CoA + H2O + Oxaloacetate (R00351, EC 2.3.3.1). Catalysed by citrate synthase: gltA (AZC_1710).
Step 2: Citrate => Isocitrate. Citrate <=> cis-Aconitate + H2O (R01325, EC 4.2.1.3). Catalysed by aconitate hydratase: AZC_4461. Then: Isocitrate <=> cis-Aconitate + H2O (R01900, EC 4.2.1.3). Catalysed by aconitate hydratase: AZC_4461. Alternatively: Citrate <=> Isocitrate (R01324, EC 4.2.1.3). Catalysed by aconitate hydratase: AZC_4461.
Step 3: Isocitrate => 2-Oxoglutarate. Isocitrate + NADP+ <=> Oxalosuccinate + NADPH + H+ (R01899, EC 1.1.1.42). Catalysed by isocitrate dehydrogenase: AZC_1865. Then: Oxalosuccinate <=> 2-Oxoglutarate + CO2 (R00268, EC 1.1.1.42). Catalysed by isocitrate dehydrogenase: AZC_1865. Alternatively: Isocitrate + NADP+ <=> 2-Oxoglutarate + CO2 + NADPH + H+ (R00267, EC 1.1.1.42). Catalysed by isocitrate dehydrogenase: AZC_1865.
Step 4: 2-Oxoglutarate + Enzyme N6-(lipoyl)lysine => [Dihydrolipoyllysine-residue succinyltransferase] S-succinyldihydrolipoyllysine. 2-Oxoglutarate + Thiamin diphosphate <=> 3-Carboxy-1-hydroxypropyl-ThPP + CO2 (R00621, EC 1.2.4.2). Catalysed by 2-oxoglutarate dehydrogenase E1 component: AZC_4013. Then: 3-Carboxy-1-hydroxypropyl-ThPP + Enzyme N6-(lipoyl)lysine <=> [Dihydrolipoyllysine-residue succinyltransferase] S-succinyldihydrolipoyllysine + Thiamin diphosphate (R03316, EC 1.2.4.2). Catalysed by 2-oxoglutarate dehydrogenase E1 component: AZC_4013. Alternatively: 2-Oxoglutarate + Enzyme N6-(lipoyl)lysine <=> [Dihydrolipoyllysine-residue succinyltransferase] S-succinyldihydrolipoyllysine + CO2 (R01700, EC 1.2.4.2). Catalysed by 2-oxoglutarate dehydrogenase E1 component: AZC_4013.
Step 5: [Dihydrolipoyllysine-residue succinyltransferase] S-succinyldihydrolipoyllysine => Succinyl-CoA + Enzyme N6-(dihydrolipoyl)lysine. Succinyl-CoA + Enzyme N6-(dihydrolipoyl)lysine <=> CoA + [Dihydrolipoyllysine-residue succinyltransferase] S-succinyldihydrolipoyllysine (R02570, EC 2.3.1.61). Catalysed by 2-oxoglutarate dehydrogenase E2 component (dihydrolipoamide succinyltransferase): AZC_4011.
Step 6: Enzyme N6-(dihydrolipoyl)lysine => Enzyme N6-(lipoyl)lysine. Enzyme N6-(dihydrolipoyl)lysine + NAD+ <=> Enzyme N6-(lipoyl)lysine + NADH + H+ (R07618, EC 1.8.1.4). Catalysed by dihydrolipoyl dehydrogenase: lpdA (AZC_1746), AZC_4009.
Step 7: Succinyl-CoA <=> Succinate. ATP + Succinate + CoA <=> ADP + Orthophosphate + Succinyl-CoA (R00405, EC 6.2.1.5). Catalysed by succinyl-CoA synthetase alpha subunit: AZC_4014; succinyl-CoA synthetase beta subunit: AZC_4015. Alternatively: Succinyl-CoA + Acetate <=> Acetyl-CoA + Succinate (R10343, EC 2.8.3.18). Catalysed by succinyl-CoA:acetate CoA-transferase: AZC_3728.
Step 8: Succinate <=> Fumarate. Quinone + Succinate <=> Hydroquinone + Fumarate (R02164, EC 1.3.5.1). Catalysed by succinate dehydrogenase flavoprotein subunit: AZC_3745; succinate dehydrogenase iron-sulfur subunit: AZC_3746; succinate dehydrogenase cytochrome b subunit: AZC_3743; succinate dehydrogenase membrane anchor subunit: AZC_3744.
Step 9: Fumarate <=> (S)-Malate. (S)-Malate <=> Fumarate + H2O (R01082, EC 4.2.1.2). Catalysed by fumarate hydratase, class II: AZC_1901, AZC_2566.
Step 10: (S)-Malate => Oxaloacetate. (S)-Malate + NAD+ <=> Oxaloacetate + NADH + H+ (R00342, EC 1.1.1.37). Catalysed by malate dehydrogenase: AZC_4016, AZC_4186. Alternatively: (S)-Malate + Quinone <=> Oxaloacetate + Hydroquinone (R00361, EC 1.1.5.4). Catalysed by malate dehydrogenase (quinone): AZC_1899.

## Glycolysis, core module involving three-carbon compounds (module M00002, complete in this genome)
Step 1: Glycerone phosphate <=> D-Glyceraldehyde 3-phosphate. D-Glyceraldehyde 3-phosphate <=> Glycerone phosphate (R01015, EC 5.3.1.1). Catalysed by triosephosphate isomerase (TIM): AZC_2210.
Step 2: D-Glyceraldehyde 3-phosphate <=> 3-Phospho-D-glyceroyl phosphate. D-Glyceraldehyde 3-phosphate + Orthophosphate + NAD+ <=> 3-Phospho-D-glyceroyl phosphate + NADH + H+ (R01061, EC 1.2.1.12). Catalysed by glyceraldehyde 3-phosphate dehydrogenase (phosphorylating): AZC_0503.
Step 3: 3-Phospho-D-glyceroyl phosphate <=> 3-Phospho-D-glycerate. ATP + 3-Phospho-D-glycerate <=> ADP + 3-Phospho-D-glyceroyl phosphate (R01512, EC 2.7.2.3). Catalysed by phosphoglycerate kinase: AZC_0502.
Step 4: 3-Phospho-D-glycerate <=> 2-Phospho-D-glycerate. 2-Phospho-D-glycerate <=> 3-Phospho-D-glycerate (R01518, EC 5.4.2.11). Catalysed by 2,3-bisphosphoglycerate-dependent phosphoglycerate mutase: AZC_0156.
Step 5: 2-Phospho-D-glycerate <=> Phosphoenolpyruvate. 2-Phospho-D-glycerate <=> Phosphoenolpyruvate + H2O (R00658, EC 4.2.1.11). Catalysed by enolase 1/2/3: AZC_3061.
Step 6: Phosphoenolpyruvate => Pyruvate. ATP + Pyruvate <=> ADP + Phosphoenolpyruvate (R00200, EC 2.7.1.40). Catalysed by pyruvate kinase: AZC_1405, AZC_3491.

## Pentose phosphate pathway, non-oxidative phase, fructose-6P => ribose-5P (module M00007, complete in this genome)
Step 1: D-Fructose 6-phosphate + D-Glyceraldehyde 3-phosphate <=> D-Erythrose 4-phosphate + D-Xylulose 5-phosphate (R01067, EC 2.2.1.1). Catalysed by transketolase: AZC_0504.
Step 2: D-Erythrose 4-phosphate + D-Fructose 6-phosphate <=> Sedoheptulose 7-phosphate + D-Glyceraldehyde 3-phosphate. Sedoheptulose 7-phosphate + D-Glyceraldehyde 3-phosphate <=> D-Erythrose 4-phosphate + D-Fructose 6-phosphate (R08575, EC 2.2.1.2). Catalysed by transaldolase: AZC_3374.
Step 3: Sedoheptulose 7-phosphate + D-Glyceraldehyde 3-phosphate <=> D-Ribose 5-phosphate + D-Xylulose 5-phosphate (R01641, EC 2.2.1.1). Catalysed by transketolase: AZC_0504.
Step 4: D-Xylulose 5-phosphate <=> D-Ribulose 5-phosphate. D-Ribulose 5-phosphate <=> D-Xylulose 5-phosphate (R01529, EC 5.1.3.1). Catalysed by ribulose-phosphate 3-epimerase: AZC_1810.
Step 5: D-Ribulose 5-phosphate <=> D-Ribose 5-phosphate. D-Ribose 5-phosphate <=> D-Ribulose 5-phosphate (R01056, EC 5.3.1.6). Catalysed by ribose 5-phosphate isomerase A: AZC_2358.

## Entner-Doudoroff pathway, glucose-6P => glyceraldehyde-3P + pyruvate (module M00008, complete in this genome)
Step 1: beta-D-Glucose 6-phosphate => D-Glucono-1,5-lactone 6-phosphate. beta-D-Glucose 6-phosphate + NADP+ <=> D-Glucono-1,5-lactone 6-phosphate + NADPH + H+ (R02736, EC 1.1.1.363, 1.1.1.49). Catalysed by glucose-6-phosphate 1-dehydrogenase: AZC_3629.
Step 2: D-Glucono-1,5-lactone 6-phosphate => 6-Phospho-D-gluconate. D-Glucono-1,5-lactone 6-phosphate + H2O <=> 6-Phospho-D-gluconate (R02035, EC 3.1.1.31). Catalysed by 6-phosphogluconolactonase: AZC_3630; 6-phosphogluconolactonase: AZC_2620.
Step 3: 6-Phospho-D-gluconate => 2-Dehydro-3-deoxy-6-phospho-D-gluconate. 6-Phospho-D-gluconate <=> 2-Dehydro-3-deoxy-6-phospho-D-gluconate + H2O (R02036, EC 4.2.1.12). Catalysed by phosphogluconate dehydratase: AZC_2424.
Step 4: 2-Dehydro-3-deoxy-6-phospho-D-gluconate <=> D-Glyceraldehyde 3-phosphate + Pyruvate (R05605, EC 4.1.2.14). Catalysed by 2-dehydro-3-deoxyphosphogluconate aldolase / (4S)-4-hydroxy-2-oxoglutarate aldolase: AZC_0561.

## Glycine cleavage system (module M00621, complete in this genome)
Step 1: Glycine + Lipoylprotein <=> [Protein]-S8-aminomethyldihydrolipoyllysine + CO2 (R03425, EC 1.4.4.2). Catalysed by glycine cleavage system P protein (glycine dehydrogenase) subunit 1: AZC_4248; glycine cleavage system P protein (glycine dehydrogenase) subunit 2: AZC_4249.
Step 2: [Protein]-S8-aminomethyldihydrolipoyllysine + Tetrahydrofolate <=> Dihydrolipoylprotein + 5,10-Methylenetetrahydrofolate + Ammonia (R04125, EC 2.1.2.10). Catalysed by glycine cleavage system T protein (aminomethyltransferase): AZC_1375, AZC_1377, AZC_4245.
Step 3: Dihydrolipoylprotein => Lipoylprotein. Dihydrolipoylprotein + NAD+ <=> Lipoylprotein + NADH + H+ (R03815, EC 1.8.1.4). Catalysed by dihydrolipoyl dehydrogenase: lpdA, AZC_4009.
Step 4: From the substrate of step 2: Glycine + Tetrahydrofolate => Ammonia + 5,10-Methylenetetrahydrofolate. Glycine + Tetrahydrofolate + NAD+ <=> 5,10-Methylenetetrahydrofolate + Ammonia + CO2 + NADH + H+ (R01221, EC 1.4.1.27). Catalysed by glycine cleavage system P protein (glycine dehydrogenase) subunit 1: AZC_4248; glycine cleavage system P protein (glycine dehydrogenase) subunit 2: AZC_4249; dihydrolipoyl dehydrogenase: lpdA, AZC_4009; glycine cleavage system T protein (aminomethyltransferase): AZC_1375, AZC_1377, AZC_4245; glycine cleavage system H protein: AZC_4246.

## Serine biosynthesis, glycerate-3P => serine (module M00020, complete in this genome)
Step 1: 3-Phospho-D-glycerate => 3-Phosphonooxypyruvate. 3-Phospho-D-glycerate + NAD+ <=> 3-Phosphonooxypyruvate + NADH + H+ (R01513, EC 1.1.1.95). Catalysed by D-3-phosphoglycerate dehydrogenase / 2-oxoglutarate reductase: AZC_0179, AZC_0758, AZC_0985, AZC_3025.
Step 2: 3-Phosphonooxypyruvate => O-Phospho-L-serine. O-Phospho-L-serine + 2-Oxoglutarate <=> 3-Phosphonooxypyruvate + L-Glutamate (R04173, EC 2.6.1.52). Catalysed by phosphoserine aminotransferase: AZC_0984.
Step 3: O-Phospho-L-serine => L-Serine. O-Phospho-L-serine + H2O <=> L-Serine + Orthophosphate (R00582, EC 3.1.3.3). Catalysed by phosphoserine phosphatase: serB (AZC_2574).

## Propanoyl-CoA metabolism, propanoyl-CoA => succinyl-CoA (module M00741, complete in this genome)
Step 1: Propanoyl-CoA => (S)-Methylmalonyl-CoA. ATP + Propanoyl-CoA + HCO3- <=> ADP + Orthophosphate + (S)-Methylmalonyl-CoA (R01859, EC 6.4.1.3). Catalysed by propionyl-CoA carboxylase alpha subunit: AZC_1774; propionyl-CoA carboxylase beta subunit: AZC_1775.
Step 2: (S)-Methylmalonyl-CoA => (R)-Methylmalonyl-CoA. (R)-Methylmalonyl-CoA <=> (S)-Methylmalonyl-CoA (R02765, EC 5.1.99.1). Catalysed by methylmalonyl-CoA/ethylmalonyl-CoA epimerase: AZC_1684.
Step 3: (R)-Methylmalonyl-CoA <=> Succinyl-CoA (R00833, EC 5.4.99.2). Catalysed by methylmalonyl-CoA mutase: AZC_1772, AZC_1773.

## Cysteine biosynthesis, serine => cysteine (module M00021, complete in this genome)
Step 1: L-Serine => O-Acetyl-L-serine. L-Serine + Acetyl-CoA <=> O-Acetyl-L-serine + CoA (R00586, EC 2.3.1.30). Catalysed by serine O-acetyltransferase: AZC_3388, AZC_3460.
Step 2: O-Acetyl-L-serine + Hydrogen sulfide => L-Cysteine. O-Acetyl-L-serine + Hydrogen sulfide <=> L-Cysteine + Acetate (R00897, EC 2.5.1.47). Catalysed by cysteine synthase: AZC_0027, AZC_0709, AZC_2825.

## Phosphate acetyltransferase-acetate kinase pathway, acetyl-CoA => acetate (module M00579, complete in this genome)
Step 1: Acetyl-CoA <=> Acetyl phosphate. Acetyl-CoA + Orthophosphate <=> CoA + Acetyl phosphate (R00230, EC 2.3.1.8). Catalysed by phosphate acetyltransferase: AZC_0189, AZC_2420.
Step 2: Acetyl phosphate <=> Acetate. ATP + Acetate <=> ADP + Acetyl phosphate (R00315, EC 2.7.2.1). Catalysed by acetate kinase: AZC_0190, AZC_2421.

## CAM (Crassulacean acid metabolism), light (module M00169, complete in this genome)
Step 1: (S)-Malate <=> Pyruvate + CO2. (S)-Malate + NADP+ <=> Pyruvate + CO2 + NADPH + H+ (R00216, EC 1.1.1.40). Catalysed by malate dehydrogenase (oxaloacetate-decarboxylating)(NADP+): AZC_0119, AZC_3656.
Step 2: Pyruvate => Phosphoenolpyruvate. ATP + Pyruvate + Orthophosphate <=> AMP + Phosphoenolpyruvate + Diphosphate (R00206, EC 2.7.9.1). Catalysed by pyruvate, orthophosphate dikinase: AZC_0410, AZC_2763.

## Ethylmalonyl pathway (module M00373, partly present)
Step 1: Acetyl-CoA <=> Acetoacetyl-CoA. 2 Acetyl-CoA <=> CoA + Acetoacetyl-CoA (R00238, EC 2.3.1.9). Catalysed by acetyl-CoA C-acetyltransferase: AZC_0306, AZC_2875, AZC_3903, AZC_4535.
Step 2: Acetoacetyl-CoA <=> (R)-3-Hydroxybutanoyl-CoA. (R)-3-Hydroxybutanoyl-CoA + NADP+ <=> Acetoacetyl-CoA + NADPH + H+ (R01977, EC 1.1.1.36). Catalysed by acetoacetyl-CoA reductase: AZC_0305.
Step 3: (R)-3-Hydroxybutanoyl-CoA <=> Crotonoyl-CoA. (R)-3-Hydroxybutanoyl-CoA <=> Crotonoyl-CoA + H2O (R03027, EC 4.2.1.55). Catalysed by 3-hydroxybutyryl-CoA dehydratase: AZC_0033.
Step 4: Crotonoyl-CoA => (2S)-Ethylmalonyl-CoA. (2S)-Ethylmalonyl-CoA + NADP+ <=> Crotonoyl-CoA + CO2 + NADPH + H+ (R09291, EC 1.3.1.85). Catalysed by crotonyl-CoA carboxylase/reductase: AZC_0997.
Step 5: (2S)-Ethylmalonyl-CoA <=> (2R)-Ethylmalonyl-CoA (R09979, EC 5.1.99.1). Catalysed by methylmalonyl-CoA/ethylmalonyl-CoA epimerase: AZC_1684.
Step 6: (2R)-Ethylmalonyl-CoA <=> (2S)-Methylsuccinyl-CoA (R09292, EC 5.4.99.63). Catalysed by ethylmalonyl-CoA mutase: AZC_0992.
Step 7: (2S)-Methylsuccinyl-CoA => 2-Methylfumaryl-CoA. (2S)-Methylsuccinyl-CoA + Electron-transferring flavoprotein <=> 2-Methylfumaryl-CoA + Reduced electron-transferring flavoprotein (R09293, EC 1.3.8.12). Catalysed by (2S)-methylsuccinyl-CoA dehydrogenase: AZC_4648.
Step 8: 2-Methylfumaryl-CoA <=> L-erythro-3-Methylmalyl-CoA. L-erythro-3-Methylmalyl-CoA <=> 2-Methylfumaryl-CoA + H2O (R05076, EC 4.2.1.148). Catalysed by 2-methylfumaryl-CoA hydratase: maoC (AZC_3739).
Step 9: L-erythro-3-Methylmalyl-CoA <=> Propanoyl-CoA + Glyoxylate. Propanoyl-CoA + Glyoxylate <=> L-erythro-3-Methylmalyl-CoA (R00934, EC 4.1.3.24). Catalysed by malyl-CoA/(S)-citramalyl-CoA lyase: AZC_1227.
Step 10: Glyoxylate <=> L-Malyl-CoA. L-Malyl-CoA <=> Acetyl-CoA + Glyoxylate (R00473, EC 4.1.3.24). Catalysed by malyl-CoA/(S)-citramalyl-CoA lyase: AZC_1227.
Step 11: L-Malyl-CoA => (S)-Malate. Reaction R10612. No gene is listed for this step.
Step 12: From the product of step 9: Propanoyl-CoA => (S)-Methylmalonyl-CoA. Reaction R01859 (AZC_1774, AZC_1775), as in step 1 of module M00741.
Step 13: (S)-Methylmalonyl-CoA => (R)-Methylmalonyl-CoA. Reaction R02765 (AZC_1684), as in step 2 of module M00741.
Step 14: (R)-Methylmalonyl-CoA => Succinyl-CoA. Reaction R00833 (AZC_1772, AZC_1773), as in step 3 of module M00741.

## Reductive pentose phosphate cycle (Calvin cycle) (module M00165, partly present)
Step 1: CO2 + D-Ribulose 1,5-bisphosphate => 3-Phospho-D-glycerate. Reaction R00024. No gene is listed for this step.
Step 2: 3-Phospho-D-glycerate <=> 3-Phospho-D-glyceroyl phosphate. Reaction R01512 (AZC_0502), as in step 3 of module M00002.
Step 3: 3-Phospho-D-glyceroyl phosphate <=> D-Glyceraldehyde 3-phosphate. Reaction R01061 (AZC_0503), as in step 2 of module M00002.
Step 4: D-Glyceraldehyde 3-phosphate <=> Glycerone phosphate. Reaction R01015 (AZC_2210), as in step 1 of module M00002.
Step 5: D-Glyceraldehyde 3-phosphate + Glycerone phosphate <=> D-Fructose 1,6-bisphosphate. D-Fructose 1,6-bisphosphate <=> Glycerone phosphate + D-Glyceraldehyde 3-phosphate (R01068, EC 4.1.2.13). Catalysed by fructose-bisphosphate aldolase, class I: AZC_0501.
Step 6: D-Fructose 1,6-bisphosphate => D-Fructose 6-phosphate. D-Fructose 1,6-bisphosphate + H2O <=> D-Fructose 6-phosphate + Orthophosphate (R00762, EC 3.1.3.11). Catalysed by fructose-1,6-bisphosphatase I: AZC_1811; fructose-1,6-bisphosphatase II / sedoheptulose-1,7-bisphosphatase: AZC_1849.
Step 7: D-Fructose 6-phosphate + D-Glyceraldehyde 3-phosphate <=> D-Erythrose 4-phosphate + D-Xylulose 5-phosphate. Reaction R01067 (AZC_0504), as in step 1 of module M00007.
Step 8: D-Erythrose 4-phosphate + Glycerone phosphate => Sedoheptulose 1,7-bisphosphate. Sedoheptulose 1,7-bisphosphate <=> Glycerone phosphate + D-Erythrose 4-phosphate (R01829, EC 4.1.2.13). Catalysed by fructose-bisphosphate aldolase, class I: AZC_0501.
Step 9: From the product of step 7: D-Erythrose 4-phosphate + D-Fructose 6-phosphate <=> Sedoheptulose 7-phosphate + D-Glyceraldehyde 3-phosphate. Reaction R08575 (AZC_3374), as in step 2 of module M00007.
Step 10: From the product of step 8: Sedoheptulose 1,7-bisphosphate => Sedoheptulose 7-phosphate. Sedoheptulose 1,7-bisphosphate + H2O <=> Sedoheptulose 7-phosphate + Orthophosphate (R01845, EC 3.1.3.11, 3.1.3.37). Catalysed by fructose-1,6-bisphosphatase II / sedoheptulose-1,7-bisphosphatase: AZC_1849.
Step 11: Sedoheptulose 7-phosphate + D-Glyceraldehyde 3-phosphate <=> D-Ribose 5-phosphate + D-Xylulose 5-phosphate. Reaction R01641 (AZC_0504), as in step 3 of module M00007.
Step 12: D-Ribose 5-phosphate <=> D-Ribulose 5-phosphate. Reaction R01056 (AZC_2358), as in step 5 of module M00007.
Step 13: From the product of step 11: D-Xylulose 5-phosphate <=> D-Ribulose 5-phosphate. Reaction R01529 (AZC_1810), as in step 4 of module M00007.
Step 14: D-Ribulose 5-phosphate => D-Ribulose 1,5-bisphosphate. Reaction R01523. No gene is listed for this step.

## 3-Hydroxypropionate bi-cycle (module M00376, partly present)
Step 1: Acetyl-CoA => Malonyl-CoA. ATP + Acetyl-CoA + HCO3- <=> ADP + Orthophosphate + Malonyl-CoA (R00742, EC 6.4.1.2). Catalysed by acetyl-CoA carboxylase, biotin carboxylase subunit: AZC_3075; acetyl-CoA carboxylase carboxyl transferase subunit alpha: AZC_3315; acetyl-CoA carboxylase carboxyl transferase subunit beta: AZC_1024; acetyl-CoA carboxylase biotin carboxyl carrier protein: AZC_3074.
Step 2: Malonyl-CoA => 3-Oxopropanoate. Reaction R00740. No gene is listed for this step.
Step 3: 3-Oxopropanoate => 3-Hydroxypropanoate. Reaction R09289. No gene is listed for this step.
Step 4: 3-Hydroxypropanoate => 3-Hydroxypropionyl-CoA. Reaction R09286. No gene is listed for this step.
Step 5: 3-Hydroxypropionyl-CoA => Propenoyl-CoA. Reaction R03045. No gene is listed for this step.
Step 6: Propenoyl-CoA => Propanoyl-CoA. Reaction R00919. No gene is listed for this step.
Step 7: Propanoyl-CoA => (S)-Methylmalonyl-CoA. Reaction R01859 (AZC_1774, AZC_1775), as in step 1 of module M00741.
Step 8: (S)-Methylmalonyl-CoA => (R)-Methylmalonyl-CoA. Reaction R02765 (AZC_1684), as in step 2 of module M00741.
Step 9: (R)-Methylmalonyl-CoA => Succinyl-CoA. Reaction R00833 (AZC_1772, AZC_1773), as in step 3 of module M00741.
Step 10: Succinyl-CoA <=> Succinate. Reaction R00406. No gene is listed for this step.
Step 11: Succinate <=> Fumarate. Reaction R02164 (AZC_3745, AZC_3746, AZC_3743, AZC_3744), as in step 8 of module M00009.
Step 12: Fumarate <=> (S)-Malate. Reaction R01082 (AZC_1901, AZC_2566), as in step 9 of module M00009.
Step 13: (S)-Malate <=> L-Malyl-CoA. Reaction R00406. No gene is listed for this step.
Step 14: L-Malyl-CoA <=> Acetyl-CoA + Glyoxylate. Reaction R00473 (AZC_1227), as in step 10 of module M00373.
Step 15: From the product of step 6: Propanoyl-CoA <=> L-erythro-3-Methylmalyl-CoA. Reaction R00934 (AZC_1227), as in step 9 of module M00373.
Step 16: L-erythro-3-Methylmalyl-CoA <=> 2-Methylfumaryl-CoA. Reaction R05076 (maoC), as in step 8 of module M00373.
Step 17: 2-Methylfumaryl-CoA => 3-Methylfumaryl-CoA. Reaction R09283. No gene is listed for this step.
Step 18: 3-Methylfumaryl-CoA => (3S)-Citramalyl-CoA. 3-Methylfumaryl-CoA + H2O <=> (3S)-Citramalyl-CoA (R09282, EC 4.2.1.153). Catalysed by 3-methylfumaryl-CoA hydratase: AZC_2508.
Step 19: (3S)-Citramalyl-CoA <=> Acetyl-CoA + Pyruvate (R00237, EC 4.1.3.25). Catalysed by malyl-CoA/(S)-citramalyl-CoA lyase: AZC_1227.

## Pentose phosphate pathway (Pentose phosphate cycle) (module M00004, partly present)
Step 1: beta-D-Glucose 6-phosphate => D-Glucono-1,5-lactone 6-phosphate. Reaction R02736 (AZC_3629), as in step 1 of module M00008. Alternatively: beta-D-Glucose 6-phosphate + NAD+ <=> D-Glucono-1,5-lactone 6-phosphate + NADH + H+ (R10907, EC 1.1.1.363). Catalysed by glucose-6-phosphate 1-dehydrogenase: AZC_3629.
Step 2: D-Glucono-1,5-lactone 6-phosphate => 6-Phospho-D-gluconate. Reaction R02035 (AZC_3630, AZC_2620), as in step 2 of module M00008.
Step 3: 6-Phospho-D-gluconate => D-Ribulose 5-phosphate. Reaction R01528 or R10221. No gene is listed for this step.
Step 4: D-Ribulose 5-phosphate <=> D-Xylulose 5-phosphate. Reaction R01529 (AZC_1810), as in step 4 of module M00007.
Step 5: From the product of step 3: D-Ribulose 5-phosphate <=> D-Ribose 5-phosphate. Reaction R01056 (AZC_2358), as in step 5 of module M00007.
Step 6: D-Ribose 5-phosphate + D-Xylulose 5-phosphate <=> Sedoheptulose 7-phosphate + D-Glyceraldehyde 3-phosphate. Reaction R01641 (AZC_0504), as in step 3 of module M00007.
Step 7: Sedoheptulose 7-phosphate + D-Glyceraldehyde 3-phosphate <=> D-Erythrose 4-phosphate + D-Fructose 6-phosphate. Reaction R08575 (AZC_3374), as in step 2 of module M00007.
Step 8: D-Erythrose 4-phosphate + D-Xylulose 5-phosphate <=> D-Fructose 6-phosphate + D-Glyceraldehyde 3-phosphate. Reaction R01067 (AZC_0504), as in step 1 of module M00007.
Step 9: D-Fructose 6-phosphate <=> alpha-D-Glucose 6-phosphate. alpha-D-Glucose 6-phosphate <=> D-Fructose 6-phosphate (R13199, EC 5.3.1.9). Catalysed by glucose-6-phosphate isomerase: AZC_3631.
Step 10: alpha-D-Glucose 6-phosphate <=> beta-D-Glucose 6-phosphate (R02739, EC 5.3.1.9). Catalysed by glucose-6-phosphate isomerase: AZC_3631.

## Formaldehyde assimilation, serine pathway (module M00346, partly present)
Step 1: Glycine => L-Serine. 5,10-Methylenetetrahydrofolate + Glycine + H2O <=> Tetrahydrofolate + L-Serine (R00945, EC 2.1.2.1). Catalysed by glycine hydroxymethyltransferase: AZC_1261, AZC_3051.
Step 2: L-Serine => Hydroxypyruvate. Reaction R00588. No gene is listed for this step.
Step 3: Hydroxypyruvate => D-Glycerate. Reaction R01388. No gene is listed for this step.
Step 4: D-Glycerate => 2-Phospho-D-glycerate. D-Glycerate + ATP <=> 2-Phospho-D-glycerate + ADP (R08572, EC 2.7.1.165). Catalysed by glycerate 2-kinase: AZC_0324.
Step 5: 2-Phospho-D-glycerate <=> Phosphoenolpyruvate. Reaction R00658 (AZC_3061), as in step 5 of module M00002.
Step 6: Phosphoenolpyruvate => Oxaloacetate. Orthophosphate + Oxaloacetate <=> H2O + Phosphoenolpyruvate + CO2 (R00345, EC 4.1.1.31). Catalysed by phosphoenolpyruvate carboxylase: AZC_4669.
Step 7: Oxaloacetate <=> (S)-Malate. Reaction R00342 (AZC_4016, AZC_4186), as in step 10 of module M00009.
Step 8: (S)-Malate => L-Malyl-CoA. Reaction R01256. No gene is listed for this step.
Step 9: L-Malyl-CoA <=> Glyoxylate. Reaction R00473 (AZC_1227), as in step 10 of module M00373.
Step 10: Glyoxylate => Glycine. Reaction R00588. No gene is listed for this step.

## Further reactions
  (S)-3-Hydroxybutanoyl-CoA <=> Acetoacetyl-CoA. (S)-3-Hydroxybutanoyl-CoA + NAD+ <=> Acetoacetyl-CoA + NADH + H+ (R01975, EC 1.1.1.35). Catalysed by 3-hydroxyacyl-CoA dehydrogenase: AZC_2873, AZC_2973.
  alpha-D-Glucose => alpha-D-Glucose 6-phosphate. ATP + alpha-D-Glucose <=> ADP + alpha-D-Glucose 6-phosphate (R01786, EC 2.7.1.2). Catalysed by glucokinase: AZC_4599.
  Acetate => Acetyl-CoA. ATP + Acetate + CoA <=> AMP + Diphosphate + Acetyl-CoA (R00235, EC 6.2.1.1). Catalysed by acetyl-CoA synthetase: AZC_0301, AZC_0549, AZC_1809.
  Formate + Tetrahydrofolate => 10-Formyltetrahydrofolate. Tetrahydrofolate + Formate + ATP <=> ADP + Orthophosphate + 10-Formyltetrahydrofolate (R00943, EC 6.3.4.3). Catalysed by formate--tetrahydrofolate ligase: AZC_0897.
  10-Formyltetrahydrofolate => 5,10-Methenyltetrahydrofolate. 5,10-Methenyltetrahydrofolate + H2O <=> 10-Formyltetrahydrofolate + H+ (R01655, EC 3.5.4.9). Catalysed by methylenetetrahydrofolate dehydrogenase (NADP+) / methenyltetrahydrofolate cyclohydrolase: AZC_2306.
  5,10-Methenyltetrahydrofolate => 5,10-Methylenetetrahydrofolate. 5,10-Methylenetetrahydrofolate + NADP+ <=> 5,10-Methenyltetrahydrofolate + NADPH (R01220, EC 1.5.1.5). Catalysed by methylenetetrahydrofolate dehydrogenase (NADP+) / methenyltetrahydrofolate cyclohydrolase: AZC_2306.
  5,10-Methylenetetrahydrofolate => 5-Methyltetrahydrofolate. 5-Methyltetrahydrofolate + NAD+ <=> 5,10-Methylenetetrahydrofolate + NADH + H+ (R07168, EC 1.5.1.54). Catalysed by methylenetetrahydrofolate reductase (NADH): AZC_4340.
  3-Oxopropanoate => Acetyl-CoA. 3-Oxopropanoate + CoA + NAD+ <=> Acetyl-CoA + CO2 + NADH + H+ (R00705, EC 1.2.1.18, 1.2.1.27). Catalysed by malonate-semialdehyde dehydrogenase (acetylating) / methylmalonate-semialdehyde dehydrogenase: AZC_0575, AZC_4119.
  3-Oxopropanoate => Acetyl-CoA. 3-Oxopropanoate + CoA + NADP+ <=> Acetyl-CoA + CO2 + NADPH + H+ (R00706, EC 1.2.1.18). Catalysed by malonate-semialdehyde dehydrogenase (acetylating) / methylmalonate-semialdehyde dehydrogenase: AZC_0575, AZC_4119.
  2-Dehydro-3-deoxy-D-gluconate => 2-Dehydro-3-deoxy-6-phospho-D-gluconate. ATP + 2-Dehydro-3-deoxy-D-gluconate <=> ADP + 2-Dehydro-3-deoxy-6-phospho-D-gluconate (R01541, EC 2.7.1.45). Catalysed by 2-dehydro-3-deoxygluconokinase: AZC_0560.
  Glycerone => Glycerone phosphate. ATP + Glycerone <=> ADP + Glycerone phosphate (R01011, EC 2.7.1.29). Catalysed by triose/dihydroxyacetone kinase / FAD-AMP lyase (cyclizing): AZC_4706.
  Oxaloacetate => Phosphoenolpyruvate. ATP + Oxaloacetate <=> ADP + Phosphoenolpyruvate + CO2 (R00341, EC 4.1.1.49). Catalysed by phosphoenolpyruvate carboxykinase (ATP): AZC_4063.
  D-Ribose 5-phosphate <=> 5-Phospho-alpha-D-ribose 1-diphosphate. ATP + D-Ribose 5-phosphate <=> AMP + 5-Phospho-alpha-D-ribose 1-diphosphate (R01049, EC 2.7.6.1). Catalysed by ribose-phosphate pyrophosphokinase: AZC_3998.
  (Z)-But-2-ene-1,2,3-tricarboxylate <=> (2S,3R)-3-Hydroxybutane-1,2,3-tricarboxylate. (2S,3R)-3-Hydroxybutane-1,2,3-tricarboxylate <=> (Z)-But-2-ene-1,2,3-tricarboxylate + H2O (R04425, EC 4.2.1.99). Catalysed by aconitate hydratase A / 2-methylisocitrate dehydratase: AZC_4461.
  (S)-Malate <=> Acetyl-CoA + Glyoxylate. (S)-Malate + CoA <=> Acetyl-CoA + H2O + Glyoxylate (R00472, EC 2.3.3.9). Catalysed by malate synthase: AZC_0078.
  Pyruvate => Acetyl-CoA. Pyruvate + CoA + NAD+ <=> Acetyl-CoA + CO2 + NADH + H+ (R00209, EC 1.2.1.104). Catalysed by pyruvate dehydrogenase E1 component subunit alpha: pdhA (AZC_1741); pyruvate dehydrogenase E1 component subunit beta: pdhB (AZC_1743); pyruvate dehydrogenase E1 component: AZC_0327; dihydrolipoyl dehydrogenase: lpdA, AZC_4009; pyruvate dehydrogenase E2 component (dihydrolipoyllysine-residue acetyltransferase): pdhC (AZC_1744), AZC_1907.
  (S)-3-Hydroxybutanoyl-CoA <=> Acetoacetyl-CoA. (S)-3-Hydroxybutanoyl-CoA + NADP+ <=> Acetoacetyl-CoA + NADPH + H+ (R01976, EC 1.1.1.157). Catalysed by 3-hydroxybutyryl-CoA dehydrogenase: AZC_3212, AZC_4664.
  2-Oxoglutarate => Succinyl-CoA. 2-Oxoglutarate + CoA + NAD+ <=> Succinyl-CoA + CO2 + NADH + H+ (R08549, EC 1.2.1.105). Catalysed by 2-oxoglutarate dehydrogenase E1 component: AZC_4013; dihydrolipoyl dehydrogenase: lpdA, AZC_4009; 2-oxoglutarate dehydrogenase E2 component (dihydrolipoamide succinyltransferase): AZC_4011.
  alpha-D-Glucose 6-phosphate <=> beta-D-Fructose 6-phosphate (R02740, EC 5.3.1.9). Catalysed by glucose-6-phosphate isomerase: AZC_3631.
  L-Serine => Ammonia + Pyruvate. L-Serine <=> Pyruvate + Ammonia (R00220, EC 4.3.1.17, 4.3.1.19). Catalysed by L-serine dehydratase: AZC_3050, AZC_3876; threonine dehydratase: AZC_1193, AZC_2299.
  Formate => CO2. Formate + NAD+ <=> H+ + CO2 + NADH (R00519, EC 1.17.1.9). Catalysed by formate dehydrogenase major subunit: AZC_1159, AZC_1160, AZC_3454; formate dehydrogenase iron-sulfur subunit: AZC_1158, AZC_3453; formate dehydrogenase subunit delta: AZC_3456; formate dehydrogenase subunit gamma: AZC_1157, AZC_3452.
  Formaldehyde => Formate. S-Formylglutathione + H2O <=> Formate + Glutathione (R00527, EC 3.1.2.12). Catalysed by S-formylglutathione hydrolase: AZC_0104.
  Formaldehyde => Formate. S-(Hydroxymethyl)glutathione + NAD+ <=> S-Formylglutathione + NADH + H+ (R06983, EC 1.1.1.284). Catalysed by S-(hydroxymethyl)glutathione dehydrogenase / alcohol dehydrogenase: AZC_0105.
  Formaldehyde => 5,10-Methylenetetrahydromethanopterin. 5,6,7,8-Tetrahydromethanopterin + Formaldehyde <=> 5,10-Methylenetetrahydromethanopterin + H2O (R08058, EC 4.2.1.147). Catalysed by 5,6,7,8-tetrahydromethanopterin hydro-lyase: AZC_0890.
  Formamide => Formate + Ammonia. Formamide + H2O <=> Formate + Ammonia (R00524, EC 3.5.1.49). Catalysed by formamidase: AZC_4101.
  Links beta-D-Glucose and D-Glucono-1,5-lactone. beta-D-Glucose + NAD+ <=> D-Glucono-1,5-lactone + NADH + H+ (R01520, EC 1.1.1.47). Catalysed by glucose 1-dehydrogenase: AZC_4370.
  D-Glucono-1,5-lactone => D-Gluconic acid. D-Glucono-1,5-lactone + H2O <=> D-Gluconic acid (R01519, EC 3.1.1.17). Catalysed by gluconolactonase: AZC_1557.
  Links beta-D-Glucose and D-Glucono-1,5-lactone. beta-D-Glucose + NADP+ <=> D-Glucono-1,5-lactone + NADPH + H+ (R01521, EC 1.1.1.47). Catalysed by glucose 1-dehydrogenase: AZC_4370.

## Modules complete in this genome
  Serine biosynthesis, glycerate-3P => serine (M00020)
  Cysteine biosynthesis, serine => cysteine (M00021)
  Citrate cycle, first carbon oxidation, oxaloacetate => 2-oxoglutarate (M00010)
  Citrate cycle, second carbon oxidation, 2-oxoglutarate => oxaloacetate (M00011)
  Glycolysis, core module involving three-carbon compounds (M00002)
  PRPP biosynthesis, ribose-5P => PRPP (M00005)
  Pentose phosphate pathway, non-oxidative phase, fructose-6P => ribose-5P (M00007)
  Entner-Doudoroff pathway, glucose-6P => glyceraldehyde-3P + pyruvate (M00008)
  Citrate cycle (TCA cycle, Krebs cycle) (M00009)
  Propanoyl-CoA metabolism, propanoyl-CoA => succinyl-CoA (M00741)
  Glycine cleavage system (M00621)
  Phosphate acetyltransferase-acetate kinase pathway, acetyl-CoA => acetate (M00579)
  CAM (Crassulacean acid metabolism), dark (M00168)
  Pyruvate oxidation, pyruvate => acetyl-CoA (M00307)
  CAM (Crassulacean acid metabolism), light (M00169)
